Result_Arabidopsis_CoreModel (ankueken/SCC): leucine synthesis, valine synthesis
Organism: Arabidopsis thaliana
5 reactions and 4 genes.

1. AL synthase, EC 2.2.1.6
   Pyruvate + 2-(alpha-Hydroxyethyl)thiamine diphosphate → ThPP, Thiamine pyrophosphate + 2-Acetolactate  (chloroplast)
   Genes: 2*(CSR1)

2. Ketol-acid reductoisomerase, EC 1.1.1.86
   2-Acetolactate → 3-Hydroxy-3-methyl-2-oxobutanoic acid  (chloroplast)
   Genes: AT3G58610

3. Ketol-acid reductoisomerase, EC 1.1.1.86
   3-Hydroxy-3-methyl-2-oxobutanoic acid → 2-Acetolactate  (chloroplast)
   Genes: AT3G58610

4. Ketol-acid reductoisomerase, EC 1.1.1.86
   H+, proton + NADPH + 3-Hydroxy-3-methyl-2-oxobutanoic acid → NADP+ + 2,3-Dihydroxy-3-methylbutanoate  (chloroplast)
   Genes: AT3G58610

5. DH-acid dehydratase, EC 4.2.1.9
   2,3-Dihydroxy-3-methylbutanoate → H2O, water + 3-Methyl-2-oxobutanoate  (chloroplast)
   Genes: AT3G23940

Genes: 2*, CSR1, AT3G58610, AT3G23940